Vitamin B2 metabolism in Helicobacter pylori Hp P 1
Subsystem of AGORA2 Helicobacter pylori Hp P 1, a genome-scale metabolic model of Helicobacter pylori Hp P 1, version 2.01. It holds 11 reactions and 11 genes.
Reactions are grouped by the subsystem they have in other AGORA2 strains.

reaction | equation | compartment | EC | gene rule | PMID
3,4-Dihydroxy-2-butanone-4-phosphate synthase | D-ribulose 5-phosphate(2-) -> 3,4-dihydroxy-2-butanone 4-phosphate + Formate + H+ | cytoplasm | 4.1.99.12 | 992072.3.1032_6.peg | -
riboflavin synthase | 4-(1-D-Ribitylamino)-5-aminouracil + 3,4-dihydroxy-2-butanone 4-phosphate -> 6,7-Dimethyl-8-(1-D-ribityl)lumazine + 2 H2O + phosphate | cytoplasm | 2.5.1.9 | 992072.3.204_8.peg | -
riboflavin synthase | 2 6,7-Dimethyl-8-(1-D-ribityl)lumazine -> 4-(1-D-Ribitylamino)-5-aminouracil + Riboflavin | cytoplasm | 2.5.1.9 | 992072.3.184_10.peg | -
Riboflavin Kinase | ATP + Riboflavin -> ADP + FMN + H+ | cytoplasm | 2.7.1.26 | 992072.3.592_17_19.peg | -
FMN Adenylyltransferase | ATP + FMN + H+ -> FAD + Diphosphate | cytoplasm | 2.7.7.2 | 992072.3.592_17_19.peg | -
diaminohydroxyphosphoribosylaminopryrimidine deaminase (25drapp) | 2,5-Diamino-6-(ribosylamino)-4-(3H)-pyrimidinone 5-phosphate + H2O + H+ -> 5-Amino-6-(5-phosphoribosylamino)uracil + Ammonium | cytoplasm | 3.5.4.26 | 992072.3.12_2_5.peg | -
5-amino-6-(5-phosphoribosylamino)uracil reductase | 5-Amino-6-(5-phosphoribosylamino)uracil + H+ + NADPH -> 5-Amino-6-(5-phosphoribitylamino)uracil + NADP+ | cytoplasm | 1.1.1.193 | 992072.3.12_2_5.peg | -
Ferroxidase | 4 Fe2+ + 4 H+ + O2 -> 4 Fe3+ + 2 H2O | cytoplasm | 1.16.3.1 | AYS54_RS02290 | -
GTP cyclohydrolase II | GTP + 3 H2O -> 2,5-Diamino-6-hydroxy-4-(5-phosphoribosylamino)-pyrimidine + Formate + 2 H+ + Diphosphate | cytoplasm | 3.5.4.25 | 992072.3."1029.peg or 992072.3.1032_6".peg | -
diaminohydroxyphosphoribosylaminopyrimidine deaminase | 2,5-Diamino-6-hydroxy-4-(5-phosphoribosylamino)-pyrimidine + H2O + H+ -> 5-Amino-6-(5-phosphoribosylamino)uracil + Ammonium | cytoplasm | 3.5.4.26 | (WP_000852778.1 or AYS54_RS00055) and AYS54_RS00055 | -
GTP diphosphokinase | ATP + GTP -> AMP + Guanosine 3-diphosphate 5-triphosphate + H+ | cytoplasm | 2.7.6.5 | AYS54_RS04825 | -

Genes: 992072.3.12_2_5.peg, 992072.3.1032_6.peg, WP_000852778.1, AYS54_RS00055, AYS54_RS02290, 992072.3.592_17_19.peg, 992072.3."1029.peg, 992072.3.1032_6".peg, AYS54_RS04825, 992072.3.204_8.peg, 992072.3.184_10.peg